Path2Models BMID000000142068: Glutathione metabolism
Organism: Chlamydia trachomatis L2b/Ams1
4 reactions and 5 genes.
The model assigns no subsystems; reactions are grouped by the KEGG pathway of their KEGG reaction, so a group may be only a fragment of its pathway. Arrows are two-way because the pipeline did not curate directions.

1. 6-phospho-D-gluconate:NADP+ 2-oxidoreductase (decarboxylating), EC 1.1.1.-, 1.1.1.44
   CO(2) + D-ribulose 5-phosphate(2-) + NADPH ⇌ 6-phosphonatooxy-D-gluconate + NADP(+)  (intracellular)
   Genes: L2BAMS1_00066 or MetaCyc_GJU4_67_MONOMER

2. D-glucose-6-phosphate:NADP+ 1-oxidoreductase, EC 1.1.1.49
   H(+) + 6-O-phosphono-D-glucono-1,5-lactone + NADPH ⇌ NADP(+) + beta-D-glucose 6-phosphate(2-)  (intracellular)
   Genes: L2BAMS1_00186 or MetaCyc_GJU4_194_MONOMER

3. L-cysteinylglycine dipeptidase, EC 3.4.11.1, 3.4.11.2, 3.4.11.23, 3.4.13.-, 3.4.13.18, 3.4.13.3
   H2O + L-cysteinylglycine ⇌ glycine + L-cysteine zwitterion  (intracellular)
   Genes: L2BAMS1_00047

4. R04951, EC 3.4.11.1, 3.4.11.2, 3.4.11.23, 3.4.13.-
   H2O + R-S-Cysteinylglycine ⇌ S-alkyl-L-cysteine + glycine  (intracellular)
   Genes: L2BAMS1_00047